Pathway: Metabolic pathways - Pseudomonas putida F1 (part 10 of 10)
KEGG pathway ppf01100
Organism: Pseudomonas putida F1 (Prokaryotes > Bacteria > other Gammaproteobacteria > Pseudomonas)
Projected from a reference pathway through KEGG orthologs, so not all of it need apply to this organism.

Further reactions:
- 3-Oxoacyl-[acyl-carrier protein] <=> (3R)-3-Hydroxyacyl-[acyl-carrier protein]. (3R)-3-Hydroxyacyl-[acyl-carrier protein] + NADP+ <=> 3-Oxoacyl-[acyl-carrier protein] + NADPH + H+ (R02767, EC 1.1.1.100). Catalysed by 3-oxoacyl-[acyl-carrier protein] reductase: Pput_0620, Pput_2972, Pput_3177, Pput_3800, Pput_3860.
- (3R)-3-Hydroxyacyl-[acyl-carrier protein] <=> trans-2,3-Dehydroacyl-[acyl-carrier protein]. (3R)-3-Hydroxyacyl-[acyl-carrier protein] <=> trans-2,3-Dehydroacyl-[acyl-carrier protein] + H2O (R10208, EC 4.2.1.59). Catalysed by 3-hydroxyacyl-[acyl-carrier protein] dehydratase / trans-2-decenoyl-[acyl-carrier protein] isomerase: Pput_1694; 3-hydroxyacyl-[acyl-carrier-protein] dehydratase: Pput_4175.
- UDP-N-acetylmuramoyl-L-alanine <=> UDP-N-acetylmuramoyl-L-alanyl-D-glutamate. ATP + UDP-N-acetylmuramoyl-L-alanine + D-Glutamate <=> ADP + Orthophosphate + UDP-N-acetylmuramoyl-L-alanyl-D-glutamate (R02783, EC 6.3.2.9). Catalysed by UDP-N-acetylmuramoylalanine--D-glutamate ligase: Pput_4389.
- UDP-N-acetylmuramoyl-L-alanyl-gamma-D-glutamyl-L-lysine <=> UDPMurNAc(oyl-L-Ala-D-gamma-Glu-L-Lys-D-Ala-D-Ala). ATP + UDP-N-acetylmuramoyl-L-alanyl-gamma-D-glutamyl-L-lysine + D-Alanyl-D-alanine <=> ADP + Orthophosphate + UDPMurNAc(oyl-L-Ala-D-gamma-Glu-L-Lys-D-Ala-D-Ala) (R04573, EC 6.3.2.10). Catalysed by UDP-N-acetylmuramoyl-tripeptide--D-alanyl-D-alanine ligase: Pput_4391.
- UDPMurNAc(oyl-L-Ala-D-gamma-Glu-L-Lys-D-Ala-D-Ala) <=> MurAc(oyl-L-Ala-D-gamma-Glu-L-Lys-D-Ala-D-Ala)-diphospho-undecaprenol. UDPMurNAc(oyl-L-Ala-D-gamma-Glu-L-Lys-D-Ala-D-Ala) + di-trans,poly-cis-Undecaprenyl phosphate <=> UMP + MurAc(oyl-L-Ala-D-gamma-Glu-L-Lys-D-Ala-D-Ala)-diphospho-undecaprenol (R05629, EC 2.7.8.13). Catalysed by phospho-N-acetylmuramoyl-pentapeptide-transferase: Pput_4390.
- MurAc(oyl-L-Ala-D-gamma-Glu-L-Lys-D-Ala-D-Ala)-diphospho-undecaprenol <=> Undecaprenyl-diphospho-N-acetylmuramoyl-(N-acetylglucosamine)-L-alanyl-gamma-D-glutamyl-L-lysyl-D-alanyl-D-alanine. MurAc(oyl-L-Ala-D-gamma-Glu-L-Lys-D-Ala-D-Ala)-diphospho-undecaprenol + UDP-N-acetyl-alpha-D-glucosamine <=> Undecaprenyl-diphospho-N-acetylmuramoyl-(N-acetylglucosamine)-L-alanyl-gamma-D-glutamyl-L-lysyl-D-alanyl-D-alanine + UDP (R05662, EC 2.4.1.227). Catalysed by UDP-N-acetylglucosamine--N-acetylmuramyl-(pentapeptide) pyrophosphoryl-undecaprenol N-acetylglucosamine transferase: Pput_4387.
- XTP <=> Xanthosine 5'-phosphate. XTP + H2O <=> Xanthosine 5'-phosphate + Diphosphate (R02720, EC 3.6.1.66). Catalysed by XTP/dITP diphosphohydrolase: Pput_4973.
- 5-Hydroxyindoleacetaldehyde <=> Serotonin. Serotonin + H2O + Oxygen <=> 5-Hydroxyindoleacetaldehyde + Ammonia + Hydrogen peroxide (R02908, EC 1.4.3.4). Catalysed by monoamine oxidase: Pput_4856.
- Pantetheine <=> Pantetheine 4'-phosphate. ATP + Pantetheine <=> ADP + Pantetheine 4'-phosphate (R02971, EC 2.7.1.33). Catalysed by type III pantothenate kinase: Pput_0471.
- UDP-N-acetylmuramoyl-L-alanine <=> UDP-N-acetylmuramate. ATP + UDP-N-acetylmuramate + L-Alanine <=> ADP + Orthophosphate + UDP-N-acetylmuramoyl-L-alanine (R03193, EC 6.3.2.8). Catalysed by UDP-N-acetylmuramate--alanine ligase: Pput_4386.
- O-Acetyl-L-homoserine <=> L-Cystathionine. O-Acetyl-L-homoserine + L-Cysteine <=> L-Cystathionine + Acetate (R03217, EC 2.5.1.48). Catalysed by cystathionine gamma-synthase: Pput_0693.
- 4-Trimethylammoniobutanal <=> 4-Trimethylammoniobutanoate. 4-Trimethylammoniobutanal + NAD+ + H2O <=> 4-Trimethylammoniobutanoate + NADH + H+ (R03283, EC 1.2.1.3). Catalysed by aldehyde dehydrogenase (NAD+): Pput_2043.
- 2-Carboxy-2,5-dihydro-5-oxofuran-2-acetate <=> 3-Carboxy-cis,cis-muconate (R03307, EC 5.5.1.2). Catalysed by 3-carboxy-cis,cis-muconate cycloisomerase: Pput_4344.
- 3-Carboxy-cis,cis-muconate <=> 3,4-Dihydroxybenzoate. 3,4-Dihydroxybenzoate + Oxygen <=> 3-Carboxy-cis,cis-muconate (R01631, EC 1.13.11.3). Catalysed by protocatechuate 3,4-dioxygenase, alpha subunit: Pput_4517; protocatechuate 3,4-dioxygenase, beta subunit: Pput_4518.
- 2-Carboxy-2,5-dihydro-5-oxofuran-2-acetate <=> 2-Oxo-2,3-dihydrofuran-5-acetate. 2-Carboxy-2,5-dihydro-5-oxofuran-2-acetate <=> 2-Oxo-2,3-dihydrofuran-5-acetate + CO2 (R03470, EC 4.1.1.44). Catalysed by 4-carboxymuconolactone decarboxylase: Pput_2082, Pput_4342.
- 3'-AMP <=> Adenosine. 3'-AMP + H2O <=> Adenosine + Orthophosphate (R01562, EC 3.1.3.6). Catalysed by 5'/3'-nucleotidase: Pput_4157.
- 3'-UMP <=> Uridine. 3'-UMP + H2O <=> Uridine + Orthophosphate (R01877, EC 3.1.3.6). Catalysed by 5'/3'-nucleotidase: Pput_4157.
- Cyanate <=> Carbamate. Cyanate + H+ + HCO3- <=> CO2 + Carbamate (R03546, EC 4.2.1.104). Catalysed by cyanate lyase: Pput_3239.
- Carbamate <=> Carbamoyl phosphate. ATP + Carbamate <=> ADP + Carbamoyl phosphate (R01395, EC 2.7.2.2, 6.3.5.5). Catalysed by carbamate kinase: Pput_1036; carbamoyl-phosphate synthase large subunit: Pput_4589; carbamoyl-phosphate synthase small subunit: Pput_4590.
- Hydrogen selenide <=> Selenophosphoric acid. ATP + Hydrogen selenide + H2O <=> AMP + Selenophosphoric acid + Orthophosphate (R03595, EC 2.7.9.3). Catalysed by selenide, water dikinase: Pput_0850.
- Selenophosphoric acid <=> L-Selenocysteinyl-tRNA(Sec). L-Seryl-tRNA(Sec) + Selenophosphoric acid <=> L-Selenocysteinyl-tRNA(Sec) + Orthophosphate (R08219, EC 2.9.1.1). Catalysed by L-seryl-tRNA(Ser) seleniumtransferase: Pput_0527.
- Glutaminyl-tRNA <=> L-Glutamine. ATP + L-Glutamine + tRNA(Gln) <=> AMP + Diphosphate + Glutaminyl-tRNA (R03652, EC 6.1.1.18). Catalysed by glutaminyl-tRNA synthetase: Pput_2787.
- 2-Dehydro-3-deoxy-L-fuconate <=> L-Fuconate. L-Fuconate <=> 2-Dehydro-3-deoxy-L-fuconate + H2O (R03688, EC 4.2.1.68). Catalysed by L-fuconate dehydratase: Pput_2858.
- Aminoacetone <=> Methylglyoxal. Aminoacetone + H2O + Oxygen <=> Methylglyoxal + Ammonia + Hydrogen peroxide (R02529, EC 1.4.3.4). Catalysed by monoamine oxidase: Pput_4856.
- Phylloquinone <=> Phylloquinol. Phylloquinone + NADH + H+ <=> Phylloquinol + NAD+ (R03816, EC 1.6.5.2). Catalysed by NAD(P)H dehydrogenase (quinone): Pput_2044, Pput_2966; NAD(P)H dehydrogenase (quinone): Pput_4073.
- Glutaminyl-tRNA <=> L-Glutamyl-tRNA(Gln). Glutaminyl-tRNA + L-Glutamate + Orthophosphate + ADP <=> L-Glutamyl-tRNA(Gln) + L-Glutamine + ATP + H2O (R03905, EC 6.3.5.7). Catalysed by aspartyl-tRNA(Asn)/glutamyl-tRNA(Gln) amidotransferase subunit A: Pput_0653, Pput_0971; aspartyl-tRNA(Asn)/glutamyl-tRNA(Gln) amidotransferase subunit B: Pput_0970; aspartyl-tRNA(Asn)/glutamyl-tRNA(Gln) amidotransferase subunit C: Pput_0972.
- 3'-CMP <=> Cytidine. 3'-CMP + H2O <=> Cytidine + Orthophosphate (R02370, EC 3.1.3.6). Catalysed by 5'/3'-nucleotidase: Pput_4157.
- 3-Hydroxyisovaleryl-CoA <=> 3-Methylcrotonyl-CoA. 3-Hydroxyisovaleryl-CoA <=> 3-Methylcrotonyl-CoA + H2O (R04137, EC 4.2.1.17). Catalysed by enoyl-CoA hydratase: Pput_2475, Pput_3521; 3-hydroxyacyl-CoA dehydrogenase / enoyl-CoA hydratase / 3-hydroxybutyryl-CoA epimerase / enoyl-CoA isomerase: Pput_3606.
- 2-Aminoethylphosphonate <=> Phosphonoacetaldehyde. 2-Aminoethylphosphonate + Pyruvate <=> Phosphonoacetaldehyde + L-Alanine (R04152, EC 2.6.1.37). Catalysed by 2-aminoethylphosphonate-pyruvate transaminase: Pput_3529.
- (2S,3S)-3-Hydroxy-2-methylbutanoyl-CoA <=> 2-Methylacetoacetyl-CoA. (2S,3S)-3-Hydroxy-2-methylbutanoyl-CoA + NAD+ <=> 2-Methylacetoacetyl-CoA + NADH + H+ (R04203, EC 1.1.1.35). Catalysed by 3-hydroxyacyl-CoA dehydrogenase / enoyl-CoA hydratase / 3-hydroxybutyryl-CoA epimerase / enoyl-CoA isomerase: Pput_3606.
- (2S,3S)-3-Hydroxy-2-methylbutanoyl-CoA <=> 2-Methylbut-2-enoyl-CoA. (2S,3S)-3-Hydroxy-2-methylbutanoyl-CoA <=> 2-Methylbut-2-enoyl-CoA + H2O (R04204, EC 4.2.1.17). Catalysed by enoyl-CoA hydratase: Pput_2475, Pput_3521; 3-hydroxyacyl-CoA dehydrogenase / enoyl-CoA hydratase / 3-hydroxybutyryl-CoA epimerase / enoyl-CoA isomerase: Pput_3606.
- 2-Methylbut-2-enoyl-CoA <=> (S)-2-Methylbutanoyl-CoA. (S)-2-Methylbutanoyl-CoA + Acceptor <=> 2-Methylbut-2-enoyl-CoA + Reduced acceptor (R03172, EC 1.3.8.1, 1.3.8.7). Catalysed by butyryl-CoA dehydrogenase: Pput_3522; acyl-CoA dehydrogenase: Pput_2038, Pput_3258.
- 2-Pyrone-4,6-dicarboxylate <=> (1E)-4-Oxobut-1-ene-1,2,4-tricarboxylate. 2-Pyrone-4,6-dicarboxylate + H2O <=> (1E)-4-Oxobut-1-ene-1,2,4-tricarboxylate (R04277, EC 3.1.1.57). Catalysed by 2-pyrone-4,6-dicarboxylate lactonase: Pput_1365.
- (1E)-4-Oxobut-1-ene-1,2,4-tricarboxylate <=> (1E,3E)-4-Hydroxybuta-1,3-diene-1,2,4-tricarboxylate (R07839, EC 5.3.2.8). Catalysed by 4-oxalomesaconate tautomerase: Pput_1360, Pput_3205.
- 4-Carboxy-4-hydroxy-2-oxoadipate <=> (1E)-4-Oxobut-1-ene-1,2,4-tricarboxylate. 4-Carboxy-4-hydroxy-2-oxoadipate <=> (1E)-4-Oxobut-1-ene-1,2,4-tricarboxylate + H2O (R04478, EC 4.2.1.83). Catalysed by 4-oxalomesaconate hydratase: Pput_1362, Pput_3203.
- Phenylpropanoate <=> cis-3-(Carboxy-ethyl)-3,5-cyclo-hexadiene-1,2-diol. Phenylpropanoate + Oxygen + NADH + H+ <=> cis-3-(Carboxy-ethyl)-3,5-cyclo-hexadiene-1,2-diol + NAD+ (R06782, EC 1.14.12.19). Catalysed by 3-phenylpropionate/trans-cinnamate dioxygenase ferredoxin component: Pput_2672.
- 5-Hydroxyindoleacetaldehyde <=> 5-Hydroxyindoleacetate. 5-Hydroxyindoleacetaldehyde + NAD+ + H2O <=> 5-Hydroxyindoleacetate + H+ + NADH (R04903, EC 1.2.1.3). Catalysed by aldehyde dehydrogenase (NAD+): Pput_2043.
- 5-Hydroxykynurenamine <=> 4,6-Dihydroxyquinoline. 5-Hydroxykynurenamine + H2O + Oxygen <=> 4,6-Dihydroxyquinoline + Ammonia + Hydrogen peroxide + H2O (R04908, EC 1.4.3.4). Catalysed by monoamine oxidase: Pput_4856.
- 5-Hydroxykynurenamine <=> 5-Hydroxykynurenine. 5-Hydroxykynurenamine + CO2 <=> 5-Hydroxykynurenine (R04909, EC 4.1.1.28). Catalysed by aromatic-L-amino-acid/L-tryptophan decarboxylase: Pput_3163.
- Se-Methyl-L-selenocysteine <=> Methaneselenol. Se-Methyl-L-selenocysteine + H2O <=> Pyruvate + Ammonia + Methaneselenol (R09366, EC 4.4.1.1). Catalysed by cystathionine gamma-lyase: Pput_1294.
- L-Selenocysteine <=> L-Selenocystathionine. O-Phosphorylhomoserine + L-Selenocysteine <=> L-Selenocystathionine + Orthophosphate (R04944, EC 2.5.1.48). Catalysed by cystathionine gamma-synthase: Pput_0693.
- L-Selenocystathionine <=> Selenohomocysteine. L-Selenocystathionine + H2O <=> Selenohomocysteine + Ammonia + Pyruvate (R04941, EC 4.4.1.13). Catalysed by cysteine-S-conjugate beta-lyase: Pput_1519.
- Selenohomocysteine <=> L-Selenomethionine. Selenohomocysteine + 5-Methyltetrahydropteroyltri-L-glutamate <=> L-Selenomethionine + Tetrahydropteroyltri-L-glutamate (R09365, EC 2.1.1.13, 2.1.1.14). Catalysed by 5-methyltetrahydrofolate--homocysteine methyltransferase: Pput_3320; 5-methyltetrahydropteroyltriglutamate--homocysteine methyltransferase: Pput_3054, Pput_4499.
- L-Selenomethionine <=> Methaneselenol. L-Selenomethionine + H2O <=> Methaneselenol + Ammonia + 2-Oxobutanoate (R04770, EC 4.4.1.1, 4.4.1.11). Catalysed by cystathionine gamma-lyase: Pput_1294; methionine-gamma-lyase: Pput_4416.
- L-Selenomethionine <=> Selenomethionyl-tRNA(Met). ATP + L-Selenomethionine + tRNA(Met) <=> AMP + Diphosphate + Selenomethionyl-tRNA(Met) (R04773, EC 6.1.1.10). Catalysed by methionyl-tRNA synthetase: Pput_1137.
- L-Selenocysteine <=> L-Selenocystathionine. O-Succinyl-L-homoserine + L-Selenocysteine <=> L-Selenocystathionine + Succinate (R04946, EC 2.5.1.48). Catalysed by cystathionine gamma-synthase: Pput_0693.
- Guanosine 3'-phosphate <=> Guanosine. Guanosine 3'-phosphate + H2O <=> Guanosine + Orthophosphate (R02148, EC 3.1.3.6). Catalysed by 5'/3'-nucleotidase: Pput_4157.
- Ethanol <=> Acetaldehyde. Ethanol + 2 Ferricytochrome c <=> 2 Ferrocytochrome c + Acetaldehyde + 2 H+ (R05198, EC 1.1.2.8). Catalysed by alcohol dehydrogenase (cytochrome c): Pput_3084, Pput_3089.
- trans-3-Chloroacrylic acid <=> trans-3-Chloroallyl aldehyde. trans-3-Chloroallyl aldehyde + H2O <=> trans-3-Chloroacrylic acid + 2 H+ (R05237, EC 1.2.1.3). Catalysed by aldehyde dehydrogenase (NAD+): Pput_2043.
- trans-3-Chloroallyl aldehyde <=> trans-3-Chloro-2-propene-1-ol. trans-3-Chloro-2-propene-1-ol + NAD+ <=> trans-3-Chloroallyl aldehyde + NADH + H+ (R05233, EC 1.1.1.1). Catalysed by S-(hydroxymethyl)glutathione dehydrogenase / alcohol dehydrogenase: Pput_4161; alcohol dehydrogenase, propanol-preferring: Pput_1932.
- cis-3-Chloroacrylic acid <=> cis-3-Chloroallyl aldehyde. cis-3-Chloroallyl aldehyde + H2O <=> cis-3-Chloroacrylic acid + 2 H+ (R05238, EC 1.2.1.3). Catalysed by aldehyde dehydrogenase (NAD+): Pput_2043.
- cis-3-Chloroallyl aldehyde <=> cis-3-Chloro-2-propene-1-ol. cis-3-Chloro-2-propene-1-ol + NAD+ <=> cis-3-Chloroallyl aldehyde + NADH + H+ (R05234, EC 1.1.1.1). Catalysed by S-(hydroxymethyl)glutathione dehydrogenase / alcohol dehydrogenase: Pput_4161; alcohol dehydrogenase, propanol-preferring: Pput_1932.
- Chloroacetic acid <=> Chloroacetaldehyde. Chloroacetaldehyde + NAD+ + H2O <=> Chloroacetic acid + NADH + H+ (R05286, EC 1.2.1.3). Catalysed by aldehyde dehydrogenase (NAD+): Pput_2043.
- Chloroacetaldehyde <=> 2-Chloroethanol. 2-Chloroethanol + 2 Ferricytochrome c <=> Chloroacetaldehyde + 2 Ferrocytochrome c + 2 H+ (R05285, EC 1.1.2.8). Catalysed by alcohol dehydrogenase (cytochrome c): Pput_3084, Pput_3089.
- 1,4-Dichlorobenzene <=> 3,6-Dichloro-cis-1,2-dihydroxycyclohexa-3,5-diene. 1,4-Dichlorobenzene + Oxygen + NADH + H+ <=> 3,6-Dichloro-cis-1,2-dihydroxycyclohexa-3,5-diene + NAD+ (R05429, EC 1.14.12.26). Catalysed by benzene/toluene/chlorobenzene dioxygenase subunit alpha: Pput_2881; benzene/toluene/chlorobenzene dioxygenase subunit beta: Pput_2880; benzene/toluene/chlorobenzene dioxygenase ferredoxin component: Pput_2879; benzene/toluene/chlorobenzene dioxygenase ferredoxin reductase component: Pput_2878.
- 3,6-Dichloro-cis-1,2-dihydroxycyclohexa-3,5-diene <=> 3,6-Dichlorocatechol. 3,6-Dichloro-cis-1,2-dihydroxycyclohexa-3,5-diene + NAD+ <=> 3,6-Dichlorocatechol + NADH + H+ (R05397, EC 1.3.1.119). Catalysed by cis-1,2-dihydrobenzene-1,2-diol/chlorobenzene dihydrodiol dehydrogenase: Pput_2877.
- cis-2-Chloro-4-carboxymethylenebut-2-en-1,4-olide <=> 2-Chloromaleylacetate. cis-2-Chloro-4-carboxymethylenebut-2-en-1,4-olide + H2O <=> 2-Chloromaleylacetate (R05511, EC 3.1.1.45). Catalysed by carboxymethylenebutenolidase: Pput_2906.
- 1,2,4-Trichlorobenzene <=> 3,4,6-Trichloro-cis-1,2-dihydroxycyclohexa-3,5-diene. 1,2,4-Trichlorobenzene + NADH + H+ + Oxygen <=> 3,4,6-Trichloro-cis-1,2-dihydroxycyclohexa-3,5-diene + NAD+ (R06831, EC 1.14.12.26). Catalysed by benzene/toluene/chlorobenzene dioxygenase subunit alpha: Pput_2881; benzene/toluene/chlorobenzene dioxygenase subunit beta: Pput_2880; benzene/toluene/chlorobenzene dioxygenase ferredoxin component: Pput_2879; benzene/toluene/chlorobenzene dioxygenase ferredoxin reductase component: Pput_2878.
- 3,4,6-Trichloro-cis-1,2-dihydroxycyclohexa-3,5-diene <=> 3,4,6-Trichlorocatechol. 3,4,6-Trichloro-cis-1,2-dihydroxycyclohexa-3,5-diene + NAD+ <=> 3,4,6-Trichlorocatechol + NADH + H+ (R06832, EC 1.3.1.119). Catalysed by cis-1,2-dihydrobenzene-1,2-diol/chlorobenzene dihydrodiol dehydrogenase: Pput_2877.
- D-Galactarate <=> 5-Dehydro-4-deoxy-D-glucarate. D-Galactarate <=> 5-Dehydro-4-deoxy-D-glucarate + H2O (R05608, EC 4.2.1.42). Catalysed by galactarate dehydratase: Pput_3100.
- Cobalt-precorrin 3 <=> Cobalt-precorrin 4. Cobalt-precorrin 3 + S-Adenosyl-L-methionine <=> Cobalt-precorrin 4 + S-Adenosyl-L-homocysteine (R05809, EC 2.1.1.131). Catalysed by cobalt-precorrin 5A hydrolase / cobalt-factor III methyltransferase / precorrin-3B C17-methyltransferase: Pput_4704.
- L-Allothreonine <=> Glycine. L-Allothreonine <=> Glycine + Acetaldehyde (R06171, EC 4.1.2.48). Catalysed by threonine aldolase: Pput_0343.
- 2-Fluorobenzoate <=> 2-Fluorocyclohexadiene-cis,cis-1,2-diol-1-carboxylate. 2-Fluorobenzoate + NADH + H+ + Oxygen <=> 2-Fluorocyclohexadiene-cis,cis-1,2-diol-1-carboxylate + NAD+ (R08100, EC 1.14.12.10). Catalysed by benzoate/toluate 1,2-dioxygenase subunit alpha: Pput_2554; benzoate/toluate 1,2-dioxygenase subunit beta: Pput_2553; benzoate/toluate 1,2-dioxygenase reductase component: Pput_2552.
- 3-Fluorobenzoate <=> 5-Fluorocyclohexadiene-cis,cis-1,2-diol-1-carboxylate. 3-Fluorobenzoate + NADH + H+ + Oxygen <=> 5-Fluorocyclohexadiene-cis,cis-1,2-diol-1-carboxylate + NAD+ (R08109, EC 1.14.12.10). Catalysed by benzoate/toluate 1,2-dioxygenase subunit alpha: Pput_2554; benzoate/toluate 1,2-dioxygenase subunit beta: Pput_2553; benzoate/toluate 1,2-dioxygenase reductase component: Pput_2552.
- 5-Fluorocyclohexadiene-cis,cis-1,2-diol-1-carboxylate <=> 4-Fluorocatechol. 5-Fluorocyclohexadiene-cis,cis-1,2-diol-1-carboxylate + NAD+ <=> 4-Fluorocatechol + NADH + CO2 + H+ (R08112, EC 1.3.1.25). Catalysed by dihydroxycyclohexadiene carboxylate dehydrogenase: Pput_2551.
- 4-Fluorocatechol <=> 3-Fluoro-cis,cis-muconate. 4-Fluorocatechol + Oxygen <=> 3-Fluoro-cis,cis-muconate (R08115, EC 1.13.11.1). Catalysed by catechol 1,2-dioxygenase: Pput_2055, Pput_2549.
- 3-Fluoro-cis,cis-muconate <=> 4-Fluoromuconolactone (R08116, EC 5.5.1.1). Catalysed by muconate cycloisomerase: Pput_2053.
- 4-Fluoromuconolactone <=> 2-Maleylacetate. 4-Fluoromuconolactone + H2O <=> 2-Maleylacetate + Hydrofluoric acid (R08121, EC 3.1.1.45). Catalysed by carboxymethylenebutenolidase: Pput_2906.
- 4-Fluorobenzoate <=> 4-Fluorocyclohexadiene-cis,cis-1,2-diol-1-carboxylate. 4-Fluorobenzoate + NADH + H+ + Oxygen <=> 4-Fluorocyclohexadiene-cis,cis-1,2-diol-1-carboxylate + NAD+ (R08110, EC 1.14.12.10). Catalysed by benzoate/toluate 1,2-dioxygenase subunit alpha: Pput_2554; benzoate/toluate 1,2-dioxygenase subunit beta: Pput_2553; benzoate/toluate 1,2-dioxygenase reductase component: Pput_2552.
- 4-Fluorocyclohexadiene-cis,cis-1,2-diol-1-carboxylate <=> 4-Fluorocatechol. 4-Fluorocyclohexadiene-cis,cis-1,2-diol-1-carboxylate + NAD+ <=> 4-Fluorocatechol + NADH + CO2 + H+ (R08113, EC 1.3.1.25). Catalysed by dihydroxycyclohexadiene carboxylate dehydrogenase: Pput_2551.
- Ethanol <=> Acetaldehyde. Ethanol + Ubiquinone <=> Acetaldehyde + Ubiquinol (R09479, EC 1.1.5.5). Catalysed by alcohol dehydrogenase (quinone), cytochrome c subunit: Pput_2110, Pput_2377.
- Linamarin <=> Acetone cyanohydrin. Linamarin + H2O <=> Acetone cyanohydrin + beta-D-Glucose (R10040, EC 3.2.1.21). Catalysed by beta-glucosidase: Pput_4320.
- L-Allothreonine <=> L-2-Amino-3-oxobutanoic acid. L-Allothreonine + NADP+ <=> L-2-Amino-3-oxobutanoic acid + NADPH + H+ (R10851, EC 1.1.1.381). Catalysed by 3-hydroxy acid dehydrogenase / malonic semialdehyde reductase: Pput_0521, Pput_4740.
- (S)-2-Aminobutanoate <=> 2-Oxobutanoate. (S)-2-Aminobutanoate + 2-Oxoglutarate <=> 2-Oxobutanoate + L-Glutamate (R10991, EC 2.6.1.42). Catalysed by branched-chain amino acid aminotransferase: Pput_2264.
- (S)-2-Aminobutanoate <=> gamma-L-Glutamyl-L-2-aminobutyrate. ATP + L-Glutamate + (S)-2-Aminobutanoate <=> ADP + Orthophosphate + gamma-L-Glutamyl-L-2-aminobutyrate (R10993, EC 6.3.2.2). Catalysed by glutamate---cysteine ligase: Pput_0258.
- gamma-L-Glutamyl-L-2-aminobutyrate <=> Ophthalmate. ATP + gamma-L-Glutamyl-L-2-aminobutyrate + Glycine <=> ADP + Orthophosphate + Ophthalmate (R10994, EC 6.3.2.3). Catalysed by glutathione synthase: Pput_4867.
- H. pylori KDO2-lipid IVA <=> Stearoyl-KDO2-lipid IVA. Octadecanoyl-[acyl-carrier protein] + H. pylori KDO2-lipid IVA <=> Stearoyl-KDO2-lipid IVA + Acyl-carrier protein (R12193, EC 2.3.1.-). Catalysed by Kdo2-lipid IVA lauroyltransferase/acyltransferase: Pput_0079, Pput_3984.
- Acyl-[acyl-carrier protein] <=> Acyl phosphate. Acyl-[acyl-carrier protein] + Orthophosphate <=> Acyl phosphate + Acyl-carrier protein (R12240, EC 2.3.1.274). Catalysed by phosphate acyltransferase: Pput_3802.
- Daidzin <=> Daidzein. Daidzin + H2O <=> Daidzein + beta-D-Glucose (R13051, EC 3.2.1.21). Catalysed by beta-glucosidase: Pput_4320.
- Acyl-[acyl-carrier protein] + Malonyl-[acyl-carrier protein] <=> 3-Oxoacyl-[acyl-carrier protein] + CO2 + Acyl-carrier protein (R02768, EC 2.3.1.179, 2.3.1.41). Catalysed by 3-oxoacyl-[acyl-carrier-protein] synthase I: Pput_1693; 3-oxoacyl-[acyl-carrier-protein] synthase II: Pput_2422, Pput_2974, Pput_2975, Pput_3798.

Other genes on the map:
- Pput_1613: cytochrome c oxidase, cbb3-type, subunit I [K00404; EC 7.1.1.9]
- Pput_1618: cytochrome c oxidase, cbb3-type, subunit I [K00404; EC 7.1.1.9]
- Pput_1612: cytochrome c oxidase, cbb3-type, subunit II [K00405]
- Pput_1617: cytochrome c oxidase, cbb3-type, subunit II [K00405]
- Pput_1610: cytochrome c oxidase, cbb3-type, subunit III [K00406]
- Pput_1615: cytochrome c oxidase, cbb3-type, subunit III [K00406]
- Pput_1611: Cbb3-type cytochrome oxidase component [K00407]
- Pput_1616: hypothetical protein [K00407]
- Pput_4407: ubiquinol-cytochrome c reductase, iron-sulfur subunit [K00411; EC 7.1.1.8]
- Pput_4406: Cytochrome b/b6, N-terminal domain protein [K00412]
- Pput_4405: Cytochrome c1-like protein [K00413]
- Pput_0232: fatty acid desaturase [K00507; EC 1.14.19.1]
- Pput_5301: ATP synthase F0, A subunit [K02108]
- Pput_5299: ATP synthase F0 subcomplex B subunit [K02109]
- Pput_5300: ATP synthase F0 subcomplex C subunit [K02110]
- Pput_5297: ATP synthase F1, alpha subunit [K02111; EC 7.1.2.2, 7.2.2.1]
- Pput_5295: ATP synthase F1, beta subunit [K02112; EC 7.1.2.2, 7.2.2.1]
- Pput_5298: ATP synthase F1 subcomplex delta subunit [K02113]
- Pput_5294: ATP synthase F1 subcomplex epsilon subunit [K02114]
- Pput_5296: ATP synthase F1 subcomplex gamma subunit [K02115]
- Pput_0121: cytochrome c oxidase assembly protein CtaG/Cox11 [K02258]
- Pput_0120: Cytochrome c oxidase, subunit I [K02274; EC 7.1.1.9]
- Pput_0119: Cytochrome c oxidase, subunit II [K02275; EC 7.1.1.9]
- Pput_0122: cytochrome c oxidase, subunit III [K02276; EC 7.1.1.9]
- Pput_0837: cytochrome bo3 quinol oxidase subunit 3 [K02299]
- Pput_0838: cytochrome bo3 quinol oxidase subunit 4 [K02300]
- Pput_0367: lipopolysaccharide heptosyltransferase I [K02841; EC 2.4.99.23]
- Pput_0366: lipopolysaccharide heptosyltransferase II [K02843; EC 2.4.99.24]
- Pput_0368: glycosyl transferase, group 1 [K02844; EC 2.4.1.-]
- Pput_0369: lipopolysaccharide kinase [K02848; EC 2.7.1.235]
- Pput_4393: peptidoglycan synthetase FtsI [K03587; EC 3.4.16.4]
- Pput_4980: monofunctional biosynthetic peptidoglycan transglycosylase [K03814; EC 2.4.99.28]
- Pput_2027: Rieske (2Fe-2S) domain protein [K03862; EC 1.14.13.82]
- Pput_2026: ferredoxin [K03863]
- Pput_0666: FAD-dependent pyridine nucleotide-disulfide oxidoreductase [K03885; EC 1.6.5.9]
- Pput_2092: FAD-dependent pyridine nucleotide-disulfide oxidoreductase [K03885; EC 1.6.5.9]
- Pput_2822: FAD-dependent pyridine nucleotide-disulfide oxidoreductase [K03885; EC 1.6.5.9]
- Pput_4547: penicillin-binding protein 1B [K05365; EC 2.4.99.28, 3.4.16.4]
- Pput_4957: penicillin-binding protein, 1A family [K05366; EC 2.4.99.28, 3.4.16.4]
- Pput_0611: penicillin-binding protein 1C [K05367; EC 2.4.99.28]
- Pput_2022: peptidoglycan glycosyltransferase [K05515; EC 3.4.16.4]
- Pput_4682: cell elongation-specific peptidoglycan D,D-transpeptidase [K05515; EC 3.4.16.4]
- Pput_4678: penicillin-binding protein 6, Serine peptidase, MEROPS family S11 [K07258; EC 3.4.16.4]
- Pput_3641: D-alanyl-D-alanine carboxypeptidase/D-alanyl-D-alanine-endopeptidase [K07259; EC 3.4.16.4, 3.4.21.-]
- Pput_1973: Lysine/ornithine N-monooxygenase-like protein [K10531; EC 1.14.13.195, 1.14.13.196]
- Pput_1052: N-acylglucosamine 2-epimerase [K18479; EC 5.3.1.31]
- Pput_5003: hypothetical protein [K21830; EC 3.1.3.75]
- Pput_5060: oxaloacetate tautomerase [K29029; EC 5.3.2.2]

Modules complete in this genome:
- Valine/isoleucine biosynthesis, pyruvate => valine / 2-oxobutanoate => isoleucine (M00019)
- Serine biosynthesis, glycerate-3P => serine (M00020)
- Cysteine biosynthesis, serine => cysteine (M00021)
- Shikimate pathway, phosphoenolpyruvate + erythrose-4P => chorismate (M00022)
- Tryptophan biosynthesis, chorismate => tryptophan (M00023)
- Phenylalanine biosynthesis, chorismate => phenylpyruvate => phenylalanine (M00024)
- Riboflavin biosynthesis, plants and bacteria, GTP => riboflavin/FMN/FAD (M00125)
- Histidine biosynthesis, PRPP => histidine (M00026)
- Ornithine biosynthesis, glutamate => ornithine (M00028)
- Pyrimidine degradation, uracil => beta-alanine, thymine => 3-aminoisobutanoate (M00046)
- De novo purine biosynthesis, PRPP + glutamine => IMP (M00048)
- Adenine ribonucleotide biosynthesis, IMP => ADP,ATP (M00049)
- Guanine ribonucleotide biosynthesis, IMP => GDP,GTP (M00050)
- Pyrimidine ribonucleotide biosynthesis, UMP => UDP/UTP,CDP/CTP (M00052)
- Cytochrome c oxidase, cbb3-type (M00156)
- Deoxyribonucleotide biosynthesis, ADP/GDP/CDP/UDP => dATP/dGTP/dCTP/dUTP (M00053)
- Leucine degradation, leucine => acetoacetate + acetyl-CoA (M00036)
- Tyrosine biosynthesis, chorismate => arogenate => tyrosine (M00040)
- beta-Oxidation, acyl-CoA synthesis (M00086)
- CMP-KDO biosynthesis, ribulose-5P => CMP-KDO (M00063)
- Tyrosine degradation, tyrosine => homogentisate (M00044)
- Histidine degradation, histidine => N-formiminoglutamate => glutamate (M00045)
- NADH:quinone oxidoreductase, prokaryotes (M00144)
- Succinate dehydrogenase, prokaryotes (M00149)
- Citrate cycle, first carbon oxidation, oxaloacetate => 2-oxoglutarate (M00010)
- Citrate cycle, second carbon oxidation, 2-oxoglutarate => oxaloacetate (M00011)
- Glyoxylate cycle (M00012)
- Glycolysis, core module involving three-carbon compounds (M00002)
- Gluconeogenesis, oxaloacetate => fructose-6P (M00003)
- Pentose phosphate pathway (Pentose phosphate cycle) (M00004)
- PRPP biosynthesis, ribose-5P => PRPP (M00005)
- Pentose phosphate pathway, oxidative phase, glucose-6P => ribulose-5P (M00006)
- NAD biosynthesis, aspartate => quinolinate => NAD (M00115)
- Ubiquinone biosynthesis, prokaryotes, chorismate (+ polyprenyl-PP) => ubiquinol (M00117)
- Glutathione biosynthesis, glutamate => glutathione (M00118)
- Pentose phosphate pathway, non-oxidative phase, fructose-6P => ribose-5P (M00007)
- Entner-Doudoroff pathway, glucose-6P => glyceraldehyde-3P + pyruvate (M00008)
- Citrate cycle (TCA cycle, Krebs cycle) (M00009)
- Proline biosynthesis, glutamate => proline (M00015)
- Lysine biosynthesis, succinyl-DAP pathway, aspartate => lysine (M00016)
- Methionine biosynthesis, aspartate => homoserine => methionine (M00017)
- Threonine biosynthesis, aspartate => homoserine => threonine (M00018)
- Coenzyme A biosynthesis, pantothenate => CoA (M00120)
- Heme biosynthesis, plants and bacteria, glutamate => heme (M00121)
- Cobalamin biosynthesis, cobyrinate a,c-diamide => cobalamin (M00122)
- Biotin biosynthesis, pimeloyl-ACP/CoA => biotin (M00123)
- Pyridoxal phosphate biosynthesis, erythrose-4P => pyridoxal-P (M00124)
- Assimilatory sulfate reduction, sulfate => H2S (M00176)
- Cumate degradation, p-cumate => 2-oxopent-4-enoate + 2-methylpropanoate (M00539)
- Cytochrome bc1 complex respiratory unit (M00151)
- Cytochrome c oxidase, prokaryotes (M00155)
- Benzene/toluene degradation, benzene => catechol / toluene => 3-methylcatechol (M00547)
- UDP-Glc biosynthesis, Glc => UDP-Glc (M00549)
- Betaine biosynthesis, choline => betaine (M00555)
- Glycine cleavage system (M00621)
- Cytochrome o ubiquinol oxidase (M00417)
- Cymene degradation, p-cymene => p-cumate (M00419)
- Benzoate degradation, benzoate => catechol / methylbenzoate => methylcatechol (M00551)
- Nicotinate degradation, nicotinate => fumarate (M00622)
- Catechol ortho-cleavage, catechol => 3-oxoadipate (M00568)
- Isoleucine biosynthesis, threonine => 2-oxobutanoate => isoleucine (M00570)
- F-type ATPase, prokaryotes and chloroplasts (M00157)
- Leucine biosynthesis, 2-oxoisovalerate => 2-oxoisocaproate (M00432)
- Fatty acid biosynthesis, initiation (M00082)
- Fatty acid biosynthesis, elongation (M00083)
- CAM (Crassulacean acid metabolism), dark (M00168)
- Pyruvate oxidation, pyruvate => acetyl-CoA (M00307)
- beta-Oxidation (M00087)
- Phosphatidylethanolamine (PE) biosynthesis, PA => PS => PE (M00093)
- Arginine biosynthesis, ornithine => arginine (M00844)
- Siroheme biosynthesis, glutamyl-tRNA => siroheme (M00846)
- dTDP-L-Rha biosynthesis, Glc-1P => dTDP-L-Rha (M00793)
- Arginine succinyltransferase pathway, arginine => glutamate (M00879)
- Lipoic acid biosynthesis, plants and bacteria, octanoyl-ACP => dihydrolipoyl-E2/H (M00881)
- Molybdenum cofactor biosynthesis, GTP => molybdenum cofactor (M00880)
- Pyrimidine deoxyribonucleotide biosynthesis, UDP => dTTP (M00938)
- Betaine degradation, bacteria, betaine => pyruvate (M00975)
- Hydroxyproline degradation, trans-4-hydroxy-L-proline => 2-oxoglutarate (M00948)
- Proline degradation, proline => glutamate (M00970)
- Lysine degradation, bacteria, L-lysine => glutarate => succinate/acetyl-CoA (M00957)
- Guanine ribonucleotide degradation, GMP => Urate (M00959)
- Lysine degradation, bacteria, L-lysine => D-lysine => succinate (M00960)
- UDP-GlcNAc biosynthesis, prokaryotes, Fru-6P => UDP-GlcNAc (M00909)
- Adenine ribonucleotide degradation, AMP => Urate (M00958)
- UDP-MurNAc biosynthesis, Fru-6P => UDP-MurNAc (M00995)
- PreQ1 biosynthesis, GTP => 7-Aminomethyl-7-deazaguanine (M00988)
- UDP-QuiNAc biosynthesis, UDP-GlcNAc => UDP-QuiNAc (M01009)
- UDP-MurNAc biosynthesis, anhMurNAc => UDP-MurNAc (M00996)
- Methylcitrate cycle (M00982)
- GDP-Man biosynthesis, Fru-6P => GDP-Man (M01000)

Related pathways:
- Glycolysis / Gluconeogenesis; Citrate cycle (TCA cycle); Pentose phosphate pathway; Pentose and glucuronate interconversions; Fructose and mannose metabolism; Galactose metabolism; Ascorbate and aldarate metabolism; Fatty acid biosynthesis; Fatty acid degradation; Ubiquinone and other terpenoid-quinone biosynthesis; Oxidative phosphorylation; Arginine biosynthesis; Purine metabolism; Pyrimidine metabolism; Alanine, aspartate and glutamate metabolism; Glycine, serine and threonine metabolism; Monobactam biosynthesis; Cysteine and methionine metabolism; Valine, leucine and isoleucine degradation; Valine, leucine and isoleucine biosynthesis; Lysine biosynthesis; Lysine degradation; Arginine and proline metabolism; Carbapenem biosynthesis; Histidine metabolism; Tyrosine metabolism; Phenylalanine metabolism; Chlorocyclohexane and chlorobenzene degradation; Benzoate degradation; Fluorobenzoate degradation; Tryptophan metabolism; Phenylalanine, tyrosine and tryptophan biosynthesis; Novobiocin biosynthesis; beta-Alanine metabolism; Taurine and hypotaurine metabolism; Phosphonate and phosphinate metabolism; Selenocompound metabolism; Cyanoamino acid metabolism; D-Amino acid metabolism; Glutathione metabolism; Starch and sucrose metabolism; Amino sugar and nucleotide sugar metabolism; Streptomycin biosynthesis; Polyketide sugar unit biosynthesis; Acarbose and validamycin biosynthesis; Lipopolysaccharide biosynthesis; O-Antigen nucleotide sugar biosynthesis; Exopolysaccharide biosynthesis; Peptidoglycan biosynthesis; Teichoic acid biosynthesis; Glycerolipid metabolism; Inositol phosphate metabolism; Glycerophospholipid metabolism; alpha-Linolenic acid metabolism; Pyruvate metabolism; Dioxin degradation; Xylene degradation; Toluene degradation; Polycyclic aromatic hydrocarbon degradation; Chloroalkane and chloroalkene degradation; Naphthalene degradation; Aminobenzoate degradation; Glyoxylate and dicarboxylate metabolism; Nitrotoluene degradation; Propanoate metabolism; Styrene degradation; Butanoate metabolism; C5-Branched dibasic acid metabolism; One carbon pool by folate; Methane metabolism; Carbon fixation by Calvin cycle; Other carbon fixation pathways; Thiamine metabolism; Riboflavin metabolism; Vitamin B6 metabolism; Nicotinate and nicotinamide metabolism; Pantothenate and CoA biosynthesis; Biotin metabolism; Lipoic acid metabolism; Folate biosynthesis; Atrazine degradation; Porphyrin metabolism; Terpenoid backbone biosynthesis; Carotenoid biosynthesis; Pinene, camphor and geraniol degradation; Nitrogen metabolism; Sulfur metabolism; Caprolactam degradation; Degradation of flavonoids; Biosynthesis of various alkaloids; Biosynthesis of various plant secondary metabolites; Biosynthesis of unsaturated fatty acids; Biosynthesis of siderophore group nonribosomal peptides
